One subsystem of AGORA2 Helicobacter pylori Hp P 15b, a genome-scale metabolic model of Helicobacter pylori Hp P 15b, version 2.01: 13 reactions and 17 genes.
Reactions are grouped by the subsystem they have in other AGORA2 strains.

- N2-Acetyl-L-aminoadipyl-delta-phosphate + NADPH -> N2-Acetyl-L-aminoadipate semialdehyde + NADP+ + phosphate in the cytoplasm. Lysine biosynthesis AAA pathway 2/AcetylCoA to Lysine, encoded by AYS16_RS03620 or WP_000860800.1.
- H2O + Lysopine + NADP+ <-> H+ + L-lysine + NADPH + Pyruvate in the cytoplasm. N2-(D-1-carboxylethyl)-L-lysine:NADP+ oxidoreductase (L-lysine-forming), encoded by AYS16_RS03770 or WP_000404519.1.
- H+ + L-lysine -> 1,5-Diaminopentane + CO2 in the cytoplasm. lysine decarboxylase (EC 4.1.1.18), encoded by WP_001158544.1 or AYS16_RS02520.
- L-Aspartate 4-semialdehyde + Pyruvate <-> 4-hydroxy-tetrahydrodipicolinate + H2O + H+ in the cytoplasm. 4-hydroxy-tetrahydrodipicolinate synthase, encoded by 992108.3.1047.peg.
- 4-hydroxy-tetrahydrodipicolinate + H+ + NADH <-> H2O + NAD+ + 2,3,4,5-Tetrahydrodipicolinate in the cytoplasm. 4-hydroxy-tetrahydrodipicolinate reductase, encoded by 992108.3.1102.peg.
- H2O + Succinyl-CoA + 2,3,4,5-Tetrahydrodipicolinate -> CoA + N-Succinyl-2-L-amino-6-oxoheptanedioate in the cytoplasm. tetrahydrodipicolinate succinylase (EC 2.3.1.117), encoded by 992108.3.1193.peg.
- 2-Oxoglutarate + N-Succinyl-LL-2,6-diaminoheptanedioate <-> L-glutamate + N-Succinyl-2-L-amino-6-oxoheptanedioate in the cytoplasm. succinyldiaminopimelate transaminase (EC 2.6.1.17), encoded by 992108.3.1191_9.peg.
- H2O + NAD+ + L-saccharopinate(1-) <-> L-allysine + L-glutamate + H+ + NADH in the cytoplasm. N6-(L-1,3-Dicarboxypropyl)-L-lysine:NAD+ oxidoreductase, encoded by WP_025445408.1.
- H2O + N6-Acetyl-LL-2,6-diaminoheptanedioate <-> LL-2,6-Diaminoheptanedioate + Acetate in the cytoplasm. N-acetyl-L,L-diaminopimelate deacetylase (EC 3.5.1.47), encoded by 992108.3.1129_17.peg.
- LL-2,6-Diaminoheptanedioate <-> meso-2,6-Diaminoheptanedioate in the cytoplasm. diaminopimelate epimerase (EC 5.1.1.7), encoded by AYS16_RS05515 or WP_000232378.1.
- meso-2,6-Diaminoheptanedioate + H+ -> CO2 + L-lysine in the cytoplasm. diaminopimelate decarboxylase (EC 4.1.1.20), encoded by 992108.3.1043_21.peg.
- H2O + N-Succinyl-LL-2,6-diaminoheptanedioate -> LL-2,6-Diaminoheptanedioate + Succinate in the cytoplasm. succinyl-diaminopimelate desuccinylase (EC 3.5.1.18), encoded by 992108.3.826.peg.
- 2-oxoadipate(2-) + NAD+ + Ammonium <-> 2-aminomuconate(2-) + H2O + H+ + NADH in the cytoplasm. rxn01421, encoded by WP_001169395.1.

Genes: 992108.3.1102.peg, 992108.3.1047.peg, AYS16_RS03620, WP_000860800.1, AYS16_RS03770, WP_000404519.1, 992108.3.1129_17.peg, 992108.3.1043_21.peg, AYS16_RS05515, WP_000232378.1, WP_001158544.1, AYS16_RS02520, WP_025445408.1, 992108.3.826.peg, 992108.3.1191_9.peg, 992108.3.1193.peg, WP_001169395.1

Subsystem: Lysine metabolism